2702.343 (emmamglass/Gardnerella_Pangenome): Alanine, aspartate and glutamate metabolism
Organism: Gardnerella vaginalis
10 reactions and 14 genes.
The model file names no subsystems; reactions are grouped by the subsystem or pathway that their identifiers have in BiGG, VMH, KEGG or MetaCyc, so a group may be only a fragment of its pathway.
The model names genes by KEGG entries, such as frc:KX01_641. These are probably homologs, not this organism's own genes.

- L-Asparagine + H2O => NH3 + L-Aspartate in the cytosol. ASNN (EC 3.5.1.1, 3.5.1.38), encoded by frc:KX01_641.
- 2-Oxoglutarate + L-Aspartate <=> Oxaloacetate + L-Glutamate in the cytosol. 2-oxoglutarate-glutamate aminotransferase (EC 2.6.1.1), encoded by gvh:HMPREF9231_1230.
- L-Glutamine + D-fructose-6-phosphate <=> L-Glutamate + D-Glucosamine phosphate in the cytosol. Glucosamine--Fructose-6-Phosphate Aminotransferase (Isomerizing) (EC 2.6.1.16), encoded by gvg:HMPREF0421_20924.
- NH3 + ATP + L-Glutamate => ADP + Phosphate + L-Glutamine + H+ in the cytosol. Glutamate-Ammonia Ligase (EC 6.3.1.2), encoded by gvg:HMPREF0421_20432 or gvg:HMPREF0421_20521.
- H2O + L-Glutamine => NH3 + L-Glutamate in the cytosol. GLUN (EC 3.5.1.2, 3.5.1.38, 6.3.5.4), encoded by haxi:HAALTHF_04080n or gvg:HMPREF0421_20757 or gvh:HMPREF9231_0806.
- NADP + 2 L-Glutamate <=> NADPH + 2-Oxoglutarate + L-Glutamine + H+ in the cytosol. GOGAT (EC 1.4.1.13), encoded by dps:DP0632 or pho:PH0876.
- H2O + NADP + L-Glutamate <=> NADPH + NH3 + 2-Oxoglutarate + H+ in the cytosol. Glutamate Dehydrogenase 2 (EC 1.4.1.3, 1.4.1.4), encoded by dps:DP0632 or pho:PH0876.
- 2-Oxoglutarate + L-Alanine <=> Pyruvate + L-Glutamate in the cytosol. ALT (EC 2.6.1.2), encoded by gvh:HMPREF9231_0108 or gvg:HMPREF0421_20798.
- Citrulline + ATP + L-Aspartate => PPi + AMP + 2 H+ + L-Argininosuccinate in the cytosol. ARGSS (EC 6.3.4.5), encoded by gvg:HMPREF0421_20588.
- L-Argininosuccinate <=> L-Arginine + Fumarate in the cytosol. 2-(Nomega-L-arginino)succinate arginine-lyase (fumarate-forming) (EC 4.3.2.1), encoded by gvg:HMPREF0421_20589.